A KEGG organism pathway
Organism: Staphylococcus auricularis (Prokaryotes > Bacteria > Bacilli > Staphylococcus)
Derived from the reference map by orthology, which does not show that the pathway is active here.

[Reaction sequence 1]
(1) beta-D-Glucose 6-phosphate <=> D-Glucono-1,5-lactone 6-phosphate. beta-D-Glucose 6-phosphate + NADP+ <=> D-Glucono-1,5-lactone 6-phosphate + NADPH + H+ (R02736, EC 1.1.1.363, 1.1.1.49). Catalysed by glucose-6-phosphate 1-dehydrogenase: I6G39_06015. Alternatively: beta-D-Glucose 6-phosphate + NAD+ <=> D-Glucono-1,5-lactone 6-phosphate + NADH + H+ (R10907, EC 1.1.1.363). Catalysed by glucose-6-phosphate 1-dehydrogenase: I6G39_06015.
(2) D-Glucono-1,5-lactone 6-phosphate <=> 6-Phospho-D-gluconate. D-Glucono-1,5-lactone 6-phosphate + H2O <=> 6-Phospho-D-gluconate (R02035, EC 3.1.1.31). Catalysed by 6-phosphogluconolactonase: I6G39_03920.
(3) 6-Phospho-D-gluconate <=> D-Ribulose 5-phosphate. 6-Phospho-D-gluconate + NADP+ <=> D-Ribulose 5-phosphate + CO2 + NADPH + H+ (R01528, EC 1.1.1.44). Catalysed by 6-phosphogluconate dehydrogenase: gndA (I6G39_06000). Alternatively: 6-Phospho-D-gluconate + NAD+ <=> D-Ribulose 5-phosphate + CO2 + NADH + H+ (R10221, EC 1.1.1.343). Catalysed by 6-phosphogluconate dehydrogenase: gndA.
(4) D-Ribulose 5-phosphate <=> D-Xylulose 5-phosphate (R01529, EC 5.1.3.1). Catalysed by ribulose-phosphate 3-epimerase: I6G39_07315.
(5) From the product of step 3: D-Ribulose 5-phosphate <=> D-Ribose 5-phosphate. D-Ribose 5-phosphate <=> D-Ribulose 5-phosphate (R01056, EC 5.3.1.6). Catalysed by ribose 5-phosphate isomerase A: rpiA (I6G39_02490).
(6) D-Ribose 5-phosphate + D-Xylulose 5-phosphate <=> Sedoheptulose 7-phosphate + D-Glyceraldehyde 3-phosphate. Sedoheptulose 7-phosphate + D-Glyceraldehyde 3-phosphate <=> D-Ribose 5-phosphate + D-Xylulose 5-phosphate (R01641, EC 2.2.1.1). Catalysed by transketolase: tkt (I6G39_06760).
(7) Sedoheptulose 7-phosphate + D-Glyceraldehyde 3-phosphate <=> D-Erythrose 4-phosphate + D-Fructose 6-phosphate (R08575, EC 2.2.1.2). Catalysed by transaldolase: I6G39_04770.
(8) D-Erythrose 4-phosphate + D-Xylulose 5-phosphate <=> D-Fructose 6-phosphate + D-Glyceraldehyde 3-phosphate. D-Fructose 6-phosphate + D-Glyceraldehyde 3-phosphate <=> D-Erythrose 4-phosphate + D-Xylulose 5-phosphate (R01067, EC 2.2.1.1). Catalysed by transketolase: tkt.
(9) D-Fructose 6-phosphate <=> alpha-D-Glucose 6-phosphate. alpha-D-Glucose 6-phosphate <=> D-Fructose 6-phosphate (R13199, EC 5.3.1.9). Catalysed by glucose-6-phosphate isomerase: I6G39_08425.
(10) alpha-D-Glucose 6-phosphate <=> beta-D-Glucose 6-phosphate (R02739, EC 5.3.1.9). Catalysed by glucose-6-phosphate isomerase: I6G39_08425.

[Reaction sequence 2]
(1) D-Ribulose 5-phosphate + Formaldehyde <=> D-arabino-Hex-3-ulose 6-phosphate (R05338, EC 4.1.2.43). Catalysed by 3-hexulose-6-phosphate synthase: hxlA (I6G39_01920).
(2) D-arabino-Hex-3-ulose 6-phosphate <=> D-Fructose 6-phosphate (R05339, EC 5.3.1.27). Catalysed by 6-phospho-3-hexuloisomerase: hxlB (I6G39_01925).
(3) D-Fructose 6-phosphate <=> D-Fructose 1,6-bisphosphate. ATP + D-Fructose 6-phosphate <=> ADP + D-Fructose 1,6-bisphosphate (R00756, EC 2.7.1.11). Catalysed by 6-phosphofructokinase 1: pfkA (I6G39_05150).
(4) D-Fructose 1,6-bisphosphate <=> D-Glyceraldehyde 3-phosphate. D-Fructose 1,6-bisphosphate <=> Glycerone phosphate + D-Glyceraldehyde 3-phosphate (R01068, EC 4.1.2.13). Catalysed by fructose-bisphosphate aldolase, class I: I6G39_10200; fructose-bisphosphate aldolase, class II: I6G39_03375.

[Reaction sequence 3]
(1) Acetyl-CoA <=> Acetyl phosphate. Acetyl-CoA + Orthophosphate <=> CoA + Acetyl phosphate (R00230, EC 2.3.1.8). Catalysed by phosphate acetyltransferase: pta (I6G39_01995).
(2) Acetyl phosphate <=> Acetate. ATP + Acetate <=> ADP + Acetyl phosphate (R00315, EC 2.7.2.1). Catalysed by acetate kinase: I6G39_05095.

[Reaction sequence 4 (genes listed for only part of it)]
(1) CO2 + D-Ribulose 1,5-bisphosphate <=> 3-Phospho-D-glycerate. Reaction R00024. No gene is listed for this step.
(2) 3-Phospho-D-glycerate <=> 3-Phospho-D-glyceroyl phosphate. Reaction R01512. No gene is listed for this step.
(3) 3-Phospho-D-glyceroyl phosphate <=> D-Glyceraldehyde 3-phosphate. D-Glyceraldehyde 3-phosphate + Orthophosphate + NAD+ <=> 3-Phospho-D-glyceroyl phosphate + NADH + H+ (R01061, EC 1.2.1.12, 1.2.1.59). Catalysed by glyceraldehyde 3-phosphate dehydrogenase (phosphorylating): gap (I6G39_08910); glyceraldehyde-3-phosphate dehydrogenase (NAD(P)+) (phosphorylating): I6G39_05200. Alternatively: D-Glyceraldehyde 3-phosphate + Orthophosphate + NADP+ <=> 3-Phospho-D-glyceroyl phosphate + NADPH + H+ (R01063, EC 1.2.1.59). Catalysed by glyceraldehyde-3-phosphate dehydrogenase (NAD(P)+) (phosphorylating): I6G39_05200.
(4) D-Glyceraldehyde 3-phosphate <=> Glycerone phosphate. Reaction R01015. No gene is listed for this step.
(5) D-Glyceraldehyde 3-phosphate + Glycerone phosphate <=> D-Fructose 1,6-bisphosphate. Reaction R01068 (I6G39_10200, I6G39_03375), as in step 4 of reaction sequence 2.
(6) D-Fructose 1,6-bisphosphate <=> D-Fructose 6-phosphate. D-Fructose 1,6-bisphosphate + H2O <=> D-Fructose 6-phosphate + Orthophosphate (R00762, EC 3.1.3.11). Catalysed by fructose-1,6-bisphosphatase III: I6G39_09680.
(7) D-Fructose 6-phosphate + D-Glyceraldehyde 3-phosphate <=> D-Erythrose 4-phosphate + D-Xylulose 5-phosphate. Reaction R01067 (tkt), as in step 8 of reaction sequence 1.
(8) D-Erythrose 4-phosphate + Glycerone phosphate <=> Sedoheptulose 1,7-bisphosphate. Sedoheptulose 1,7-bisphosphate <=> Glycerone phosphate + D-Erythrose 4-phosphate (R01829, EC 4.1.2.13). Catalysed by fructose-bisphosphate aldolase, class I: I6G39_10200; fructose-bisphosphate aldolase, class II: I6G39_03375.
(9) From the product of step 7: D-Erythrose 4-phosphate + D-Fructose 6-phosphate <=> Sedoheptulose 7-phosphate + D-Glyceraldehyde 3-phosphate. Reaction R08575 (I6G39_04770), as in step 7 of reaction sequence 1.
(10) From the product of step 8: Sedoheptulose 1,7-bisphosphate <=> Sedoheptulose 7-phosphate. Reaction R01845. No gene is listed for this step.
(11) Sedoheptulose 7-phosphate + D-Glyceraldehyde 3-phosphate <=> D-Ribose 5-phosphate + D-Xylulose 5-phosphate. Reaction R01641 (tkt), as in step 6 of reaction sequence 1.
(12) D-Ribose 5-phosphate <=> D-Ribulose 5-phosphate. Reaction R01056 (rpiA), as in step 5 of reaction sequence 1.
(13) From the product of step 11: D-Xylulose 5-phosphate <=> D-Ribulose 5-phosphate. Reaction R01529 (I6G39_07315), as in step 4 of reaction sequence 1.
(14) D-Ribulose 5-phosphate <=> D-Ribulose 1,5-bisphosphate. Reaction R01523. No gene is listed for this step.

[Reaction sequence 5 (genes listed for only part of it)]
(1) Acetyl-CoA <=> Pyruvate. 2 Reduced ferredoxin + Acetyl-CoA + CO2 + 2 H+ <=> 2 Oxidized ferredoxin + Pyruvate + CoA (R01196, EC 1.2.7.11). Catalysed by 2-oxoglutarate/2-oxoacid ferredoxin oxidoreductase subunit alpha: I6G39_06960; 2-oxoglutarate/2-oxoacid ferredoxin oxidoreductase subunit beta: I6G39_06955.
(2) Pyruvate <=> Phosphoenolpyruvate. Reaction R00199 or R00206. No gene is listed for this step.
(3) Phosphoenolpyruvate <=> Oxaloacetate. Reaction R00345. No gene is listed for this step.
  Alternative to steps 2-3: Pyruvate <=> Oxaloacetate. ATP + Pyruvate + HCO3- <=> ADP + Orthophosphate + Oxaloacetate (R00344, EC 6.4.1.1). Catalysed by pyruvate carboxylase: I6G39_07700.
(4) Oxaloacetate <=> (S)-Malate. Reaction R00342. No gene is listed for this step.
(5) (S)-Malate <=> Fumarate. (S)-Malate <=> Fumarate + H2O (R01082, EC 4.2.1.2). Catalysed by fumarate hydratase, class II: fumC (I6G39_04530).
(6) Fumarate <=> Succinate. Quinone + Succinate <=> Hydroquinone + Fumarate (R02164, EC 1.3.5.1). Catalysed by succinate dehydrogenase flavoprotein subunit: sdhA (I6G39_07570); succinate dehydrogenase iron-sulfur subunit: sdhB (I6G39_07565); succinate dehydrogenase cytochrome b subunit: I6G39_07575.
(7) Succinate <=> Succinyl-CoA. ATP + Succinate + CoA <=> ADP + Orthophosphate + Succinyl-CoA (R00405, EC 6.2.1.5). Catalysed by succinyl-CoA synthetase alpha subunit: sucD (I6G39_07165); succinyl-CoA synthetase beta subunit: sucC (I6G39_07170).
(8) Succinyl-CoA <=> 2-Oxoglutarate. 2 Reduced ferredoxin + Succinyl-CoA + CO2 + 2 H+ <=> 2 Oxidized ferredoxin + 2-Oxoglutarate + CoA (R01197, EC 1.2.7.11, 1.2.7.3). Catalysed by 2-oxoglutarate/2-oxoacid ferredoxin oxidoreductase subunit alpha: I6G39_06960; 2-oxoglutarate/2-oxoacid ferredoxin oxidoreductase subunit beta: I6G39_06955.
(9) 2-Oxoglutarate <=> Isocitrate. Isocitrate + NADP+ <=> 2-Oxoglutarate + CO2 + NADPH + H+ (R00267, EC 1.1.1.42). Catalysed by isocitrate dehydrogenase: icd (I6G39_05170).
(10) Isocitrate <=> cis-Aconitate. Isocitrate <=> cis-Aconitate + H2O (R01900, EC 4.2.1.3). Catalysed by aconitate hydratase A / 2-methylisocitrate dehydratase: acnA (I6G39_06685).
(11) cis-Aconitate <=> Citrate. Citrate <=> cis-Aconitate + H2O (R01325, EC 4.2.1.3). Catalysed by aconitate hydratase A / 2-methylisocitrate dehydratase: acnA.
(12) Citrate <=> (3S)-Citryl-CoA. Reaction R01322. No gene is listed for this step.
(13) (3S)-Citryl-CoA <=> Oxaloacetate + Acetyl-CoA. Reaction R00354. No gene is listed for this step.

[Reaction sequence 6 (genes listed for only part of it)]
(1) Nitrate <=> Nitrite. Nitrite + Acceptor + H2O <=> Nitrate + Reduced acceptor (R00798, EC 1.7.99.-). Catalysed by nitrate reductase / nitrite oxidoreductase, alpha subunit: I6G39_00135; nitrate reductase / nitrite oxidoreductase, beta subunit: narH (I6G39_00130); nitrate reductase gamma subunit: narI (I6G39_00120). Alternatively: Nitrate + Hydroquinone <=> Nitrite + Quinone + H2O (R09497, EC 1.7.5.1). Catalysed by nitrate reductase / nitrite oxidoreductase, alpha subunit: I6G39_00135; nitrate reductase / nitrite oxidoreductase, beta subunit: narH; nitrate reductase gamma subunit: narI.
(2) Nitrite <=> Ammonia. Reaction R00787 or R05712. No gene is listed for this step.

[Further reactions]
  Acetyl-CoA <=> Malonyl-CoA. ATP + Acetyl-CoA + HCO3- <=> ADP + Orthophosphate + Malonyl-CoA (R00742, EC 6.4.1.2). Catalysed by acetyl-CoA carboxylase, biotin carboxylase subunit: I6G39_05555, accC (I6G39_05920); acetyl-CoA carboxylase carboxyl transferase subunit alpha: I6G39_05145; acetyl-CoA carboxylase carboxyl transferase subunit beta: I6G39_05140; acetyl-CoA carboxylase biotin carboxyl carrier protein: I6G39_05550, accB (I6G39_05915).
  Acetoacetyl-CoA <=> Acetyl-CoA. 2 Acetyl-CoA <=> CoA + Acetoacetyl-CoA (R00238, EC 2.3.1.9). Catalysed by acetyl-CoA C-acetyltransferase: I6G39_01940, I6G39_09940.
  2-Hydroxymuconate <=> gamma-Oxalocrotonate (R03966, EC 5.3.2.6). Catalysed by 4-oxalocrotonate tautomerase: I6G39_06625.
  2-Hydroxy-5-methyl-cis,cis-muconate <=> 2-Oxo-5-methyl-cis-muconate (R05389, EC 5.3.2.6). Catalysed by 4-oxalocrotonate tautomerase: I6G39_06625.
  Oxaloacetate + Acetyl-CoA <=> Citrate. Citrate + CoA <=> Acetyl-CoA + H2O + Oxaloacetate (R00351, EC 2.3.3.5). Catalysed by 2-methylcitrate synthase: I6G39_05165.
  Isocitrate <=> Oxalosuccinate. Isocitrate + NADP+ <=> Oxalosuccinate + NADPH + H+ (R01899, EC 1.1.1.42). Catalysed by isocitrate dehydrogenase: icd.
  Oxalosuccinate <=> 2-Oxoglutarate. Oxalosuccinate <=> 2-Oxoglutarate + CO2 (R00268, EC 1.1.1.42). Catalysed by isocitrate dehydrogenase: icd.
  Glycine <=> L-Serine. 5,10-Methylenetetrahydrofolate + Glycine + H2O <=> Tetrahydrofolate + L-Serine (R00945, EC 2.1.2.1). Catalysed by glycine hydroxymethyltransferase: I6G39_03435.
  Hydroxypyruvate <=> D-Glycerate. D-Glycerate + NAD+ <=> Hydroxypyruvate + NADH + H+ (R01388, EC 1.1.1.26). Catalysed by glyoxylate reductase: I6G39_08595.
  D-Glycerate <=> 2-Phospho-D-glycerate. D-Glycerate + ATP <=> 2-Phospho-D-glycerate + ADP (R08572, EC 2.7.1.165). Catalysed by glycerate 2-kinase: I6G39_02260, I6G39_09075.
  2-Phospho-D-glycerate <=> Phosphoenolpyruvate. 2-Phospho-D-glycerate <=> Phosphoenolpyruvate + H2O (R00658, EC 4.2.1.11). Catalysed by enolase 1/2/3: eno (I6G39_08895).
  (3S)-3-Hydroxyadipyl-CoA <=> 3-Oxoadipyl-CoA. (3S)-3-Hydroxyadipyl-CoA + NAD+ <=> 3-Oxoadipyl-CoA + NADH + H+ (R06941, EC 1.1.1.157). Catalysed by 3-hydroxybutyryl-CoA dehydrogenase: I6G39_00315, I6G39_10415.
  Acetate <=> Acetyl-CoA. ATP + Acetate + CoA <=> AMP + Diphosphate + Acetyl-CoA (R00235, EC 6.2.1.1). Catalysed by acetyl-CoA synthetase: acsA (I6G39_04985), I6G39_10295.
  Formate + Tetrahydrofolate <=> 10-Formyltetrahydrofolate. Tetrahydrofolate + Formate + ATP <=> ADP + Orthophosphate + 10-Formyltetrahydrofolate (R00943, EC 6.3.4.3). Catalysed by formate--tetrahydrofolate ligase: I6G39_04990.
  10-Formyltetrahydrofolate <=> 5,10-Methenyltetrahydrofolate. 5,10-Methenyltetrahydrofolate + H2O <=> 10-Formyltetrahydrofolate + H+ (R01655, EC 3.5.4.9). Catalysed by methylenetetrahydrofolate dehydrogenase (NADP+) / methenyltetrahydrofolate cyclohydrolase: folD (I6G39_07940).
  5,10-Methenyltetrahydrofolate <=> 5,10-Methylenetetrahydrofolate. 5,10-Methylenetetrahydrofolate + NADP+ <=> 5,10-Methenyltetrahydrofolate + NADPH (R01220, EC 1.5.1.5). Catalysed by methylenetetrahydrofolate dehydrogenase (NADP+) / methenyltetrahydrofolate cyclohydrolase: folD.
  5,10-Methylenetetrahydrofolate <=> 5-Methyltetrahydrofolate. 5-Methyltetrahydrofolate + NAD+ <=> 5,10-Methylenetetrahydrofolate + NADH + H+ (R07168, EC 1.5.1.54). Catalysed by methionine synthase / methylenetetrahydrofolate reductase (NADH): I6G39_00745.
  L-Aspartate <=> 4-Phospho-L-aspartate. ATP + L-Aspartate <=> ADP + 4-Phospho-L-aspartate (R00480, EC 2.7.2.4). Catalysed by aspartate kinase: I6G39_06830.
  4-Phospho-L-aspartate <=> L-Aspartate 4-semialdehyde. L-Aspartate 4-semialdehyde + Orthophosphate + NADP+ <=> 4-Phospho-L-aspartate + NADPH + H+ (R02291, EC 1.2.1.11). Catalysed by aspartate-semialdehyde dehydrogenase: I6G39_06550.
  Oxaloacetate <=> Phosphoenolpyruvate. ATP + Oxaloacetate <=> ADP + Phosphoenolpyruvate + CO2 (R00341, EC 4.1.1.49). Catalysed by phosphoenolpyruvate carboxykinase (ATP): pckA (I6G39_04735).
  Sulfite <=> Hydrogen sulfide. Hydrogen sulfide + 3 NADP+ + 3 H2O <=> Sulfite + 3 NADPH + 3 H+ (R00858, EC 1.8.1.2). Catalysed by sulfite reductase (NADPH) flavoprotein alpha-component: I6G39_00730.
  (Z)-But-2-ene-1,2,3-tricarboxylate <=> (2S,3R)-3-Hydroxybutane-1,2,3-tricarboxylate. (2S,3R)-3-Hydroxybutane-1,2,3-tricarboxylate <=> (Z)-But-2-ene-1,2,3-tricarboxylate + H2O (R04425, EC 4.2.1.99). Catalysed by aconitate hydratase A / 2-methylisocitrate dehydratase: acnA.
  (S)-Malate <=> Oxaloacetate. (S)-Malate + Quinone <=> Oxaloacetate + Hydroquinone (R00361, EC 1.1.5.4). Catalysed by malate dehydrogenase (quinone): mqo (I6G39_02415), mqo (I6G39_10285).
  Acetaldehyde <=> Acetate. Acetaldehyde + NAD+ + H2O <=> Acetate + NADH + H+ (R00710, EC 1.2.1.3). Catalysed by aldehyde dehydrogenase (NAD+): I6G39_03390, I6G39_10300.
  Glycolate <=> Glyoxylate. Glycolate + NAD+ <=> Glyoxylate + NADH + H+ (R00717, EC 1.1.1.26). Catalysed by glyoxylate reductase: I6G39_08595.
  Pyruvate <=> Phosphoenolpyruvate. ATP + Pyruvate <=> ADP + Phosphoenolpyruvate (R00200, EC 2.7.1.40). Catalysed by pyruvate kinase: pyk (I6G39_05155).
  Pyruvate <=> Acetyl-CoA. Pyruvate + CoA + NAD+ <=> Acetyl-CoA + CO2 + NADH + H+ (R00209, EC 1.2.1.104). Catalysed by pyruvate dehydrogenase E1 component subunit alpha: pdhA (I6G39_07800); pyruvate dehydrogenase E1 component subunit beta: I6G39_07795; dihydrolipoyl dehydrogenase: lpdA (I6G39_05960), lpdA (I6G39_07785); pyruvate dehydrogenase E2 component (dihydrolipoyllysine-residue acetyltransferase): I6G39_07790.
  (S)-3-Hydroxybutanoyl-CoA <=> Acetoacetyl-CoA. (S)-3-Hydroxybutanoyl-CoA + NADP+ <=> Acetoacetyl-CoA + NADPH + H+ (R01976, EC 1.1.1.157). Catalysed by 3-hydroxybutyryl-CoA dehydrogenase: I6G39_00315, I6G39_10415.
  L-Glutamate <=> 2-Oxoglutarate. L-Glutamate + NAD+ + H2O <=> 2-Oxoglutarate + Ammonia + NADH + H+ (R00243, EC 1.4.1.2). Catalysed by glutamate dehydrogenase: I6G39_08435.
  2-Oxoglutarate <=> Succinyl-CoA. 2-Oxoglutarate + CoA + NAD+ <=> Succinyl-CoA + CO2 + NADH + H+ (R08549, EC 1.2.1.105). Catalysed by dihydrolipoyl dehydrogenase: lpdA; 2-oxoglutarate dehydrogenase E2 component (dihydrolipoamide succinyltransferase): sucB (I6G39_06440).
  4-Aminobutanoate <=> Succinate semialdehyde. 4-Aminobutanoate + 2-Oxoglutarate <=> Succinate semialdehyde + L-Glutamate (R01648, EC 2.6.1.19). Catalysed by 4-aminobutyrate aminotransferase: I6G39_09840.
  L-Glutamyl-tRNA(Glu) <=> (S)-4-Amino-5-oxopentanoate. L-Glutamyl-tRNA(Glu) + NADPH + H+ <=> (S)-4-Amino-5-oxopentanoate + tRNA(Glu) + NADP+ (R04109, EC 1.2.1.70). Catalysed by glutamyl-tRNA reductase: I6G39_05270.
  (S)-4-Amino-5-oxopentanoate <=> 5-Aminolevulinate. 5-Aminolevulinate <=> (S)-4-Amino-5-oxopentanoate (R02272, EC 5.4.3.8). Catalysed by glutamate-1-semialdehyde 2,1-aminomutase: I6G39_04200, hemL (I6G39_05295).
  5-Aminolevulinate <=> Porphobilinogen. 2 5-Aminolevulinate <=> Porphobilinogen + 2 H2O (R00036, EC 4.2.1.24). Catalysed by porphobilinogen synthase: hemB (I6G39_05290).
  Porphobilinogen <=> Hydroxymethylbilane. 4 Porphobilinogen + H2O <=> Hydroxymethylbilane + 4 Ammonia (R00084, EC 2.5.1.61). Catalysed by hydroxymethylbilane synthase: hemC (I6G39_05280).
  Hydroxymethylbilane <=> Uroporphyrinogen III. Hydroxymethylbilane <=> Uroporphyrinogen III + H2O (R03165, EC 4.2.1.75). Catalysed by uroporphyrinogen-III synthase: I6G39_05285.
  3-Phospho-D-glycerate <=> 3-Phosphonooxypyruvate. 3-Phospho-D-glycerate + NAD+ <=> 3-Phosphonooxypyruvate + NADH + H+ (R01513, EC 1.1.1.95). Catalysed by D-3-phosphoglycerate dehydrogenase / 2-oxoglutarate reductase: I6G39_05025.
  D-Ribose 5-phosphate <=> 5-Phospho-alpha-D-ribose 1-diphosphate. ATP + D-Ribose 5-phosphate <=> AMP + 5-Phospho-alpha-D-ribose 1-diphosphate (R01049, EC 2.7.6.1). Catalysed by ribose-phosphate pyrophosphokinase: I6G39_01480.
  D-Lysine <=> 6-Amino-2-oxohexanoate. D-Lysine + 2-Oxo acid <=> 6-Amino-2-oxohexanoate + D-Amino acid (R02851, EC 2.6.1.21). Catalysed by D-alanine transaminase: dat (I6G39_04900).
  L-Serine <=> O-Acetyl-L-serine. L-Serine + Acetyl-CoA <=> O-Acetyl-L-serine + CoA (R00586, EC 2.3.1.30). Catalysed by serine O-acetyltransferase: cysE (I6G39_01700).
  Hydrogen sulfide + O-Acetyl-L-serine <=> Acetate + L-Cysteine. O-Acetyl-L-serine + Hydrogen sulfide <=> L-Cysteine + Acetate (R00897, EC 2.5.1.47). Catalysed by cysteine synthase: cysK (I6G39_01545).
  L-Serine <=> 5,10-Methylenetetrahydromethanopterin. L-Serine + 5,6,7,8-Tetrahydromethanopterin <=> 5,10-Methylenetetrahydromethanopterin + Glycine + H2O (R09099, EC 2.1.2.1). Catalysed by glycine hydroxymethyltransferase: I6G39_03435.
  2-Phospho-D-glycerate <=> 3-Phospho-D-glycerate (R01518, EC 5.4.2.11, 5.4.2.12). Catalysed by 2,3-bisphosphoglycerate-dependent phosphoglycerate mutase: I6G39_02275; 2,3-bisphosphoglycerate-independent phosphoglycerate mutase: I6G39_08900.
  alpha-D-Glucose 6-phosphate <=> beta-D-Fructose 6-phosphate (R02740, EC 5.3.1.9). Catalysed by glucose-6-phosphate isomerase: I6G39_08425.
  Formate <=> CO2. Formate + NAD+ <=> H+ + CO2 + NADH (R00519, EC 1.17.1.9). Catalysed by formate dehydrogenase: I6G39_09540; formate dehydrogenase major subunit: fdhF (I6G39_02630).
  D-Gluconic acid <=> 6-Phospho-D-gluconate. ATP + D-Gluconic acid <=> ADP + 6-Phospho-D-gluconate (R01737, EC 2.7.1.12). Catalysed by gluconokinase: gntK (I6G39_02115).
  L-Aspartate 4-semialdehyde <=> (2S,4S)-4-Hydroxy-2,3,4,5-tetrahydrodipicolinate. L-Aspartate 4-semialdehyde + Pyruvate <=> (2S,4S)-4-Hydroxy-2,3,4,5-tetrahydrodipicolinate + H2O (R10147, EC 4.3.3.7). Catalysed by 4-hydroxy-tetrahydrodipicolinate synthase: I6G39_06545.
  Ammonia <=> L-Glutamine. ATP + L-Glutamate + Ammonia <=> ADP + Orthophosphate + L-Glutamine (R00253, EC 6.3.1.2). Catalysed by glutamine synthetase: glnA (I6G39_06860).
  3'-Phosphoadenylyl sulfate <=> Adenylyl sulfate. 3'-Phosphoadenylyl sulfate + H2O <=> Adenylyl sulfate + Orthophosphate (R00508, EC 3.1.3.7). Catalysed by bifunctional oligoribonuclease and PAP phosphatase NrnA: I6G39_05130.
  O-Succinyl-L-homoserine + Hydrogen sulfide <=> L-Homocysteine + Succinate (R01288, EC 2.5.1.48). Catalysed by cystathionine gamma-synthase: I6G39_00755.
  Carbamoyl phosphate <=> Ammonia + CO2. ATP + Ammonia + HCO3- <=> ADP + Carbamoyl phosphate + H2O (R00150, EC 2.7.2.2). Catalysed by carbamate kinase: arcC (I6G39_06720).
  D-Glucose 1-phosphate <=> UDP-glucose. UTP + D-Glucose 1-phosphate <=> Diphosphate + UDP-glucose (R00289, EC 2.7.7.9). Catalysed by UTP--glucose-1-phosphate uridylyltransferase: galU (I6G39_09800).
  (R)-Lactate <=> Pyruvate. (R)-Lactate + NAD+ <=> Pyruvate + NADH + H+ (R00704, EC 1.1.1.28). Catalysed by D-lactate dehydrogenase: I6G39_10020.
  D-Fructose 1-phosphate <=> Glycerone phosphate. D-Fructose 1-phosphate <=> Glycerone phosphate + D-Glyceraldehyde (R02568, EC 4.1.2.13). Catalysed by fructose-bisphosphate aldolase, class I: I6G39_10200; fructose-bisphosphate aldolase, class II: I6G39_03375.
  alpha-D-Glucose <=> beta-D-Glucose (R01602, EC 5.1.3.3). Catalysed by aldose 1-epimerase: I6G39_02485.
  beta-D-Glucose <=> beta-D-Glucose 6-phosphate. ATP + beta-D-Glucose <=> ADP + beta-D-Glucose 6-phosphate (R01600, EC 2.7.1.2). Catalysed by glucokinase: I6G39_05820.
  alpha-D-Glucose <=> alpha-D-Glucose 6-phosphate. ATP + alpha-D-Glucose <=> ADP + alpha-D-Glucose 6-phosphate (R01786, EC 2.7.1.2). Catalysed by glucokinase: I6G39_05820.
  D-Glucose 1-phosphate <=> alpha-D-Glucose 6-phosphate (R00959, EC 5.4.2.2). Catalysed by phosphoglucomutase: I6G39_08030.
  2-Deoxy-5-keto-D-gluconic acid 6-phosphate <=> Glycerone phosphate. 2-Deoxy-5-keto-D-gluconic acid 6-phosphate <=> 3-Oxopropanoate + Glycerone phosphate (R05378, EC 4.1.2.29). Catalysed by 6-phospho-5-dehydro-2-deoxy-D-gluconate aldolase: I6G39_10570.
  Benzoyl phosphate <=> Benzoate. Benzoyl phosphate + H2O <=> Benzoate + Orthophosphate (R01421, EC 3.6.1.7). Catalysed by acylphosphatase: I6G39_06505.
  L-Homoserine <=> O-Phospho-L-homoserine. ATP + L-Homoserine <=> ADP + O-Phospho-L-homoserine (R01771, EC 2.7.1.39). Catalysed by homoserine kinase: I6G39_06815.
  O-Phospho-L-homoserine <=> L-Threonine. O-Phospho-L-homoserine + H2O <=> L-Threonine + Orthophosphate (R01466, EC 4.2.3.1). Catalysed by threonine synthase: I6G39_06820.
  L-Homoserine <=> L-Aspartate 4-semialdehyde. L-Homoserine + NAD+ <=> L-Aspartate 4-semialdehyde + NADH + H+ (R01773, EC 1.1.1.3). Catalysed by homoserine dehydrogenase: I6G39_06825.
  L-Homoserine <=> L-Aspartate 4-semialdehyde. L-Homoserine + NADP+ <=> L-Aspartate 4-semialdehyde + NADPH + H+ (R01775, EC 1.1.1.3). Catalysed by homoserine dehydrogenase: I6G39_06825.
  L-Homoserine <=> O-Succinyl-L-homoserine. Succinyl-CoA + L-Homoserine <=> CoA + O-Succinyl-L-homoserine (R01777, EC 2.3.1.46). Catalysed by homoserine O-acetyltransferase/O-succinyltransferase: I6G39_00560.
  (S)-Lactate <=> Pyruvate. (S)-Lactate + NAD+ <=> Pyruvate + NADH + H+ (R00703, EC 1.1.1.27). Catalysed by L-lactate dehydrogenase: I6G39_01835, I6G39_01840, I6G39_04835.
  N-Succinyl-LL-2,6-diaminoheptanedioate <=> LL-2,6-Diaminoheptanedioate. N-Succinyl-LL-2,6-diaminoheptanedioate + H2O <=> Succinate + LL-2,6-Diaminoheptanedioate (R02734, EC 3.5.1.18). Catalysed by succinyl-diaminopimelate desuccinylase: pepV (I6G39_04895), I6G39_09640.
  meso-2,6-Diaminoheptanedioate <=> L-Lysine. meso-2,6-Diaminoheptanedioate <=> L-Lysine + CO2 (R00451, EC 4.1.1.20). Catalysed by diaminopimelate decarboxylase: lysA (I6G39_06520).
  D-Fructose <=> D-Fructose 1-phosphate. Protein N(pi)-phospho-L-histidine + D-Fructose <=> Protein histidine + D-Fructose 1-phosphate (R03232, EC 2.7.1.202). Catalysed by fructose PTS system EIIBC or EIIC component: I6G39_09260.
  2,3,4,5-Tetrahydrodipicolinate <=> (2S,4S)-4-Hydroxy-2,3,4,5-tetrahydrodipicolinate. 2,3,4,5-Tetrahydrodipicolinate + NAD+ + H2O <=> (2S,4S)-4-Hydroxy-2,3,4,5-tetrahydrodipicolinate + NADH + H+ (R04198, EC 1.17.1.8). Catalysed by 4-hydroxy-tetrahydrodipicolinate reductase: I6G39_06540.
  2,3,4,5-Tetrahydrodipicolinate <=> (2S,4S)-4-Hydroxy-2,3,4,5-tetrahydrodipicolinate. 2,3,4,5-Tetrahydrodipicolinate + NADP+ + H2O <=> (2S,4S)-4-Hydroxy-2,3,4,5-tetrahydrodipicolinate + NADPH + H+ (R04199, EC 1.17.1.8). Catalysed by 4-hydroxy-tetrahydrodipicolinate reductase: I6G39_06540.
  Chloroacetaldehyde <=> Chloroacetic acid. Chloroacetaldehyde + NAD+ + H2O <=> Chloroacetic acid + NADH + H+ (R05286, EC 1.2.1.3). Catalysed by aldehyde dehydrogenase (NAD+): I6G39_03390, I6G39_10300.
  trans-3-Chloroallyl aldehyde <=> trans-3-Chloroacrylic acid. trans-3-Chloroallyl aldehyde + H2O <=> trans-3-Chloroacrylic acid + 2 H+ (R05237, EC 1.2.1.3). Catalysed by aldehyde dehydrogenase (NAD+): I6G39_03390, I6G39_10300.
  cis-3-Chloroallyl aldehyde <=> cis-3-Chloroacrylic acid. cis-3-Chloroallyl aldehyde + H2O <=> cis-3-Chloroacrylic acid + 2 H+ (R05238, EC 1.2.1.3). Catalysed by aldehyde dehydrogenase (NAD+): I6G39_03390, I6G39_10300.
  Methanesulfonic acid <=> Sulfite. Methanesulfonic acid + Reduced FMN + Oxygen <=> FMN + Sulfite + H2O + Formaldehyde (R10206, EC 1.14.14.34, 1.14.14.5). Catalysed by FMN reductase: I6G39_10180.

This pathway is Microbial metabolism in diverse environments - Staphylococcus auricularis.
KEGG pathway saul01120
Class: Pathway map

[Modules complete in this genome]
  Formaldehyde assimilation, ribulose monophosphate pathway (M00345)
  Pentose phosphate pathway (Pentose phosphate cycle) (M00004)
  Pentose phosphate pathway, oxidative phase, glucose-6P => ribulose-5P (M00006)
  Pentose phosphate pathway, non-oxidative phase, fructose-6P => ribose-5P (M00007)
  Phosphate acetyltransferase-acetate kinase pathway, acetyl-CoA => acetate (M00579)
  Pentose phosphate pathway, archaea, fructose-6P => ribose-5P (M00580)
